Miscellaneous in Homo sapiens
Subsystem of blankName (saracardoso/Metabolic_Models), a genome-scale metabolic model of Homo sapiens. It holds 53 reactions and 68 genes.

1. MAR05407, EC 4.2.1.1
   CO2 + H2O → carbonate  (extracellular)
   Genes: CA12 or CA2 or CA9 or CA14 or CA6 or CA1 or NAE1 or CA3 or CA4 or CA7 or CA5B or CA5A or CA8 or CA13
   Evidence: PMID 10938543, 11493685, 12713833, 12747791, 14640555, 17259996, 17504134, 17826101, 7011879, 7672338 Closed in the default model.

2. MAR05409
   carbonate → H+ + HCO3-  (extracellular) Closed in the default model.

3. MAR03955, EC 4.2.1.1
   CO2 + H2O → H+ + HCO3-  (cytosol)
   Genes: CA12 or CA2 or CA9 or CA14 or CA6 or CA1 or NAE1 or CA3 or CA4 or CA7 or CA5B or CA5A or CA8 or CA13 Closed in the default model.

4. MAR08749
   H+ + HCO3- → carbonate  (cytosol) Closed in the default model.

5. MAR03984, EC 1.11.1.6
   2 H2O2 → 2 H2O + O2  (peroxisome)
   Genes: CAT or ABTB2
   Evidence: PMID 12054464, 1657986

6. MAR04201, EC 1.11.1.6, 1.11.1.7
   H2O2 + methanol → formaldehyde + 2 H2O  (cytosol)
   Genes: PRDX6 or EPX or CAT or PXDN or PXDNL or LPO
   Evidence: PMID 12054464 Closed in the default model.

7. MAR04202, EC 1.1.1.244
   methanol + NAD+ → formaldehyde + H+ + NADH  (cytosol)
   Genes: ADHFE1 or ADH6 or PTGR3 or ADH1A or ADH7 or ADH1B or ADH5 or ADH4 or ADH1C Closed in the default model.

8. MAR05127
   NH4+ → H+ + NH3  (cytosol) Closed in the default model.

9. MAR05128
   NH4+ → H+ + NH3  (extracellular) Closed in the default model.

10. MAR05363, EC 3.6.1.25
   H2O + triphosphate → H+ + Pi + PPi  (cytosol)
   Evidence: PMID 11278456

11. MAR05406, EC 4.2.1.1
   CO2 + H2O → carbonate  (cytosol)
   Genes: CA12 or CA2 or CA9 or CA14 or CA6 or CA1 or NAE1 or CA3 or CA4 or CA7 or CA5B or CA5A or CA8 or CA13
   Evidence: PMID 10938543, 11493685, 12713833, 12747791, 14640555, 17259996, 17504134, 17826101, 7011879, 7672338 Closed in the default model.

12. MAR07794
   H2O + PPi → H+ + 2 Pi  (nucleus)
   Genes: LHPP or PPA2 or PRUNE1 or PPA1

13. MAR08617
   H2O + triphosphate → H+ + Pi + PPi  (mitochondria)

14. MAR08750
   H+ + HCO3- → carbonate  (mitochondria) Closed in the default model.

15. MAR08751, EC 4.2.1.1
   CO2 + H2O → carbonate  (mitochondria)
   Genes: CA5B or CA5A Closed in the default model.

16. MAR08752, EC 1.11.1.7, 1.11.1.8, 1.11.2.2
   H2O2 + methanol → formaldehyde + 2 H2O  (lysosome)
   Genes: MPO or TPO or PRDX6 or EPX or LPO Closed in the default model.

17. Thioredoxin (Ubiquinone 10) Reductase (NADPH), EC 1.8.1.9
   H+ + NADPH + ubiquinone → NADP+ + ubiquinol  (cytosol)
   Genes: TXNRD1
   Evidence: PMID 12435734, 8577704, 8999974 Closed in the default model.

18. Thioredoxin (Ubiquinone 10) Reductase (NADH), EC 1.8.1.9
   H+ + NADH + ubiquinone → NAD+ + ubiquinol  (cytosol)
   Genes: TXNRD1
   Evidence: PMID 12435734, 8577704, 8999974 Closed in the default model.

19. Steroyl Coenzyme A, Hydrogen-Donor:Oxygen Oxidoreductase Polyunsaturated Fatty Acid Biosynthesis, EC 1.14.19.1
   2 ferrocytochrome B5 + 2 H+ + O2 + palmitoyl-CoA → 2 ferricytochrome B5 + 2 H2O + palmitoleoyl-CoA  (cytosol)
   Genes: SCD or SCD5
   Evidence: PMID 15907797, 17530838, 18286258 Closed in the default model.

20. Steroyl Coenzyme A, Hydrogen-Donor:Oxygen Oxidoreductase Polyunsaturated Fatty Acid Biosynthesis, EC 1.14.19.1
   2 ferrocytochrome B5 + 2 H+ + O2 + stearoyl-CoA → 2 ferricytochrome B5 + 2 H2O + oleoyl-CoA  (cytosol)
   Genes: SCD or SCD5
   Evidence: PMID 15907797, 17530838, 18286258 Closed in the default model.

21. 2-Amino-4-Hydroxy-6- (Erythro-1, 2, 3-Trihydroxypropyl) Dihydropteridine Triphosphate Phosphohydrolase (Alkaline Optimum), EC 3.1.3.1
   3 H2O + 6-[(1S,2R)-1,2-dihydroxy-3-triphosphooxypropyl]-7,8-dihydropterin → dihydroneopterin + 2 H+ + 3 Pi  (extracellular)
   Genes: ALPL
   Evidence: PMID 1730777 Closed in the default model.

22. 3, 4-Dihydroxymandelaldehyde:NAD+ Oxidoreductase Tyrosine Metabolism, EC 1.2.1.5
   H2O + NAD+ + 3,4-dihydroxymandelaldehyde → 2 H+ + NADH + 3,4-dihydroxymandelate  (mitochondria)
   Genes: ALDH3B1 or ALDH3A1 or ALDH3B2 or ALDH1A3
   Evidence: PMID 10424772, 11958479, 3466164 Closed in the default model.

23. 3, 4-Dihydroxymandelaldehyde:NADP+ Oxidoreductase Tyrosine Metabolism, EC 1.2.1.5
   H2O + NADP+ + 3,4-dihydroxymandelaldehyde → 2 H+ + NADPH + 3,4-dihydroxymandelate  (mitochondria)
   Genes: ALDH3B1 or ALDH3A1 or ALDH3B2 or ALDH1A3
   Evidence: PMID 11790142, 12604221 Closed in the default model.

24. 3-Methoxy-4-Hydroxyphenylacetaldehyde:NAD+ Oxidoreductase Tyrosine Metabolism, EC 1.2.1.5
   H2O + NAD+ + 3-methoxy-4-hydroxyphenylacetaldehyde → 2 H+ + NADH + homovanillate  (mitochondria)
   Genes: ALDH3B1 or ALDH3A1 or ALDH3B2 or ALDH1A3
   Evidence: PMID 17379813, 18621017 Closed in the default model.

25. 3-Methoxy-4-Hydroxyphenylacetaldehyde:NADP+ Oxidoreductase Tyrosine Metabolism, EC 1.2.1.5
   H2O + NADP+ + 3-methoxy-4-hydroxyphenylacetaldehyde → 2 H+ + NADPH + homovanillate  (mitochondria)
   Genes: ALDH3B1 or ALDH3A1 or ALDH3B2 or ALDH1A3
   Evidence: PMID 1898068 Closed in the default model.

26. 3-Methoxy-4-Hydroxyphenylglycolaldehyde:NAD+ Oxidoreductase Tyrosine Metabolism, EC 1.2.1.5
   H2O + NAD+ + 3-methoxy-4-hydroxyphenylglycolaldehyde → 2 H+ + NADH + vanillylmandelate  (mitochondria)
   Genes: ALDH3B1 or ALDH3A1 or ALDH3B2 or ALDH1A3
   Evidence: PMID 17379813, 18621017 Closed in the default model.

27. 3-Methoxy-4-Hydroxyphenylglycolaldehyde:NADP+ Oxidoreductase Tyrosine Metabolism, EC 1.2.1.5
   H2O + NADP+ + 3-methoxy-4-hydroxyphenylglycolaldehyde → 2 H+ + NADPH + vanillylmandelate  (mitochondria)
   Genes: ALDH3B1 or ALDH3A1 or ALDH3B2 or ALDH1A3
   Evidence: PMID 17379813, 18621017 Closed in the default model.

28. Uroporphyrinogen I Carboxy-Lyase, EC 4.1.1.37
   4 H+ + uroporphyrinogen I ⇌ 4 CO2 + coproporphyrinogen I  (extracellular)
   Genes: UROD
   Evidence: PMID 17360334

29. Sterol O-Acyltransferase, EC 2.3.1.26
   cholesterol + (2E)-hexadecenoyl-CoA → cholesterol-ester-palmn + CoA  (endoplasmic reticulum)
   Genes: SOAT1 or SOAT2
   Evidence: PMID 2760547, 7822296, 9242919 Closed in the default model.

30. Glycerol-3-Phosphate 1-O-Acyltransferase, EC 2.3.1.15
   sn-glycerol-3-phosphate + (2E)-hexadecenoyl-CoA → 1-acylglycerol-3P-palmn + CoA  (cytosol)
   Genes: GPAT3 or GPAT4
   Evidence: PMID 12573444, 17170135, 17389595

31. D-Galactosyl-N-Acetyl-D-Galactosaminyl- (N-Acetylneuraminyl)-D- Galactosyl-D-Glucosylceramide Galactohydrolase, EC 3.2.1.23
   H2O + GM1 → galactose + GM2  (extracellular)
   Genes: GLB1
   Evidence: PMID 12133002, 4475632, 5810070

32. Acyl-CoA Oxidase, EC 1.3.3.6
   butyryl-CoA + ubiquinone → crotonyl-CoA + ubiquinol  (mitochondria)
   Genes: ACOX3 or ACOX1
   Evidence: PMID 17603022, 1774065, 3597357, 6240978, 7876265 Closed in the default model.

33. Long-Chain-Acyl Coenzyme A Dehydrogenase, EC 2.3.1.86
   gamma-linolenoyl-CoA + 4 H+ + 2 malonyl-CoA + 2 NADPH + 2 O2 → 4 CO2 + 2 CoA + dihomo-gamma-linolenoyl-CoA + 2 H2O + 2 NADP+  (endoplasmic reticulum) Closed in the default model.

34. Dihydrolipoyl Dehydrogenase, EC 1.8.1.4
   H+ + H2O2 + thiocyanate → H2O + hypothiocyanite  (extracellular)
   Genes: LPO
   Evidence: PMID 11013238, 9665099 Closed in the default model.

35. RE0936E
   H2O + beta-casomorphin → isoleucine + beta-casomorphin (1-6)  (extracellular)
   Genes: ACE2
   Evidence: PMID 10969042, 11815627 Closed in the default model.

36. RE0937E, EC 3.1.6.2
   H2O + neocasomorphin → isoleucine + neocasomorphin (1-5)  (extracellular)
   Genes: ACE2
   Evidence: PMID 10969042, 11815627 Closed in the default model.

37. RE0938E
   H2O + apelin-13 → phenylalanine + apelin-(1-12)  (extracellular)
   Genes: ACE2
   Evidence: PMID 10969042, 11384769, 11815627 Closed in the default model.

38. Peroxidase, EC 1.11.1.7
   3 H2O2 + 2 Cyanosulfurous Acid Anion → 6 H+ + 2 H2O + 2 sulfite + 2 Cyanate  (extracellular)
   Genes: LPO
   Evidence: PMID 11013238

39. 2',3'-Cyclic-Nucleotide 3'-Phosphodiesterase, EC 3.1.4.37
   H2O + 2,3-cyclic-UMP ⇌ H+ + 3-UMP  (extracellular)
   Genes: CNP
   Evidence: PMID 12225906

40. Chymase, EC 3.4.21.39
   2 H2O + kinetensin → leucine + phenylalanine + kinetensin 1-7  (extracellular)
   Genes: CMA1
   Evidence: PMID 1800960 Closed in the default model.

41. Carboxypeptidase A, EC 3.4.17.1
   H2O + kinetensin → leucine + kinetensin 1-8  (extracellular)
   Genes: CPA1 or CPA2 or CPA5 or CPA6
   Evidence: PMID 1800960 Closed in the default model.

42. Carboxypeptidase A, EC 3.4.17.1
   H2O + neuromedin N → leucine + neuromedin N(1-4)  (extracellular)
   Genes: CPA1 or CPA2 or CPA5 or CPA6
   Evidence: PMID 1309362 Closed in the default model.

43. Peptidyl-Dipeptidase A, EC 3.4.15.1
   H2O + N-acetyl-seryl-aspartyl-lysyl-proline → N-acetyl-seryl-aspartate + lysyl-proline  (extracellular)
   Genes: ACE2 or ACE
   Evidence: PMID 11244003 Closed in the default model.

44. Peroxidase, EC 1.11.1.7
   chloride + H+ + H2O2 ⇌ H2O + hypochlorite  (extracellular)
   Genes: LPO
   Evidence: PMID 10753880

45. Peroxidase, EC 1.11.1.7
   H+ + nitrite + hypochlorite ⇌ H2O + nitryl-chloride  (extracellular)
   Genes: LPO
   Evidence: PMID 9450756

46. Beta-Glucuronidase, EC 3.2.1.31
   H2O + gamma-CEHC-glucuronide ⇌ H+ + glucuronate + gamma-carboxyethyl-hydroxychroman  (extracellular)
   Genes: KL
   Evidence: PMID 10191290

47. Beta-Glucuronidase, EC 3.2.1.31
   H2O + alpha-CEHC-glucuronide → H+ + glucuronate + 3-carboxy-alpha-chromanol  (extracellular)
   Genes: KL
   Evidence: PMID 10191290, 10690708, 11087858, 11818531 Closed in the default model.

48. P-Cresol Sulfate Formation from P-Cresol
   PAPS + P-Cresol → PAP + P-Cresol Sulfate  (cytosol)
   Genes: SULT1A1
   Evidence: PMID 19667173, 22306194 Closed in the default model.

49. Oxaloacetate Decarboxylase
   H+ + OAA → CO2 + pyruvate  (cytosol) Closed in the default model.

50. Transport of De-Fuc Form of Pa6, Lysosomal
   de-Fuc form of PA6 (wo peptide linkage) [cytosol] → de-Fuc form of PA6 (wo peptide linkage) [lysosome] Closed in the default model.

51. 2-Deoxyuridine 5-Diphosphate:Oxidized-Thioredoxin 2-Oxidoreductase, EC 1.17.4.1
   dADP + H2O + oxidized thioredoxin → ADP + thioredoxin  (mitochondria)
   Genes: (RRM2B and TXN2 and RRM1 and RRM2) or (RRM2B and TXN and RRM1 and RRM2)
   Evidence: PMID 5553404, 5671058

52. NADPH:Oxidized-Thioredoxin Oxidoreductase, EC 1.8.1.9
   NADP+ + thioredoxin → H+ + NADPH + oxidized thioredoxin  (mitochondria)
   Genes: TXNRD2 or TXNRD1
   Evidence: PMID 5553404, 5671058

53. 2-Deoxyuridine 5-Diphosphate:Oxidized-Thioredoxin 2-Oxidoreductase, EC 1.17.4.1
   dGDP + H2O + oxidized thioredoxin → GDP + thioredoxin  (mitochondria)
   Genes: (RRM2B and TXN2 and RRM1 and RRM2) or (RRM2B and TXN and RRM1 and RRM2)
   Evidence: PMID 5553404, 5671058

Genes: CA12, CA2, CA9, CA14, CA6, CA1, NAE1, CA3, CA4, CA7, CA5B, CA5A, CA8, CA13, CAT, ABTB2, PRDX6, EPX, PXDN, PXDNL, LPO, ADHFE1, ADH6, PTGR3, ADH1A, ADH7, ADH1B, ADH5, ADH4, ADH1C, LHPP, PPA2, PRUNE1, PPA1, MPO, TPO, TXNRD1, SCD, SCD5, ALPL, ALDH3B1, ALDH3A1, ALDH3B2, ALDH1A3, UROD, SOAT1, SOAT2, GPAT3, GPAT4, GLB1, RRM2B, TXN2, RRM1, RRM2, TXN, TXNRD2, ACOX3, ACOX1, ACE2, CNP, CMA1, CPA1, CPA2, CPA5, CPA6, ACE, KL, SULT1A1